2702.459 (emmamglass/bacterialvaginosis_interactions): Nicotinate and nicotinamide metabolism
Organism: Gardnerella vaginalis
12 reactions and 11 genes.
The model file names no subsystems; reactions are grouped by the subsystem or pathway that their identifiers have in BiGG, VMH, KEGG or MetaCyc, so a group may be only a fragment of its pathway.
Gene identifiers with a prefix, such as lxx:Lxx22580, appear to be sequence matches in KEGG and can belong to other species.

- NAD + NADPH <-> NADH + NADP in the cytosol. Nad(P)(+) Transhydrogenase (B-Specific) (EC 1.6.1.1, 1.6.1.2, 1.6.1.3), encoded by lxx:Lxx22580.
- ATP + NAD <-> NADP + ADP + H+ in the cytosol. Rxnbwi-19.X (EC 2.7.1.23), encoded by gvg:HMPREF0421_20594.
- Nicotinamide + H2O <-> NH3 + Niacin in the cytosol. Nicotinamidase (EC 3.5.1.19, 3.5.1.4), encoded by tep:TepRe1_1603.
- PPi + Nicotinate ribonucleotide <-> Niacin + PRPP in the cytosol. Nicotinate Phosphoribosyltransferase (EC 2.4.2.11), encoded by aaxa:NCTC10138_01451 or gva:HMPREF0424_0330.
- H2O + NAD -> AMP + 2 H+ + Nicotinamide ribonucleotide in the cytosol. NAD diphosphatase (EC 3.6.1.22, 3.6.1.9), encoded by poc:NCTC13071_01717.
- Nicotinamide ribonucleotide + ATP <-> NAD + PPi in the cytosol. Atp:Nicotinamide-Nucleotide Adenylyltransferase, Nucleus (EC 2.7.7.1, 2.7.7.18), encoded by gva:HMPREF0424_1016 or mul:MUL_3692.
- H2O + Nicotinamide ribonucleotide <-> NH3 + Nicotinate ribonucleotide in the cytosol. Nicotinamide-D-ribonucleotide amidohydrolase (EC 3.5.1.42), encoded by gvg:HMPREF0421_20869.
- Nicotinate ribonucleotide + ATP -> Deamido-NAD + PPi in the cytosol. Atp:Nicotinamide-Nucleotide Adenylyltransferase, Nucleus (EC 2.7.7.1, 2.7.7.18), encoded by gva:HMPREF0424_1016 or mul:MUL_3692.
- H2O + Deamido-NAD <-> AMP + 2 H+ + Nicotinate ribonucleotide in the cytosol. Deamino-NAD+ nucleotidohydrolase (EC 3.6.1.22, 3.6.1.9), encoded by poc:NCTC13071_01717.
- H2O + Nicotinate ribonucleotide -> Nicotinate D-ribonucleoside + Phosphate in the cytosol. Nicotinate D-ribonucleotide phosphohydrolase (EC 3.1.3.5), encoded by bih:BIP78_1623.
- H2O + ATP + L-Glutamine + Deamido-NAD -> NAD + PPi + AMP + L-Glutamate + 2 H+ in the cytosol. Nad(+) Synthase (Glutamine-Hydrolysing) (EC 6.3.5.1), encoded by gva:HMPREF0424_0887.
- H2O + Nicotinamide ribonucleotide <-> N-Ribosylnicotinamide + Phosphate in the cytosol. Nicotinamide ribonucleotide phosphohydrolase (EC 3.1.3.5), encoded by bih:BIP78_1623.

Genes: gva:HMPREF0424_1016, mul:MUL_3692, lxx:Lxx22580, gvg:HMPREF0421_20594, gvg:HMPREF0421_20869, bih:BIP78_1623, aaxa:NCTC10138_01451, gva:HMPREF0424_0330, tep:TepRe1_1603, poc:NCTC13071_01717, gva:HMPREF0424_0887